# Viral life cycle - HIV-1 - Streptomyces sp. S1D4-11
KEGG pathway stsd03250
Organism: Streptomyces sp. S1D4-11 (Prokaryotes > Bacteria > Actinomycetota > Streptomyces)
The steps and any description are KEGG's general ones. This genome's genes are matched to them by orthology.
Class: Genetic Information Processing > Information processing in viruses

## Genes
  HEP87_27580: peptidylprolyl isomerase [K03767; EC 5.2.1.8]
